Gut microbiome atlas model msp_0127: Methane metabolism
Organism: Ruminococcus sp. CAG:353 & sp. 2789STDY5834938 (metagenomic species pangenome msp_0127)
6 reactions.
The model file names no subsystems; reactions are grouped by the subsystem or pathway that their identifiers have in BiGG, VMH, KEGG or MetaCyc, so a group may be only a fragment of its pathway.

- ATP + D-fructose-6-phosphate => ADP + D-fructose-1,6-bisphosphate in the cytosol. ATP:D-fructose-6-phosphate 1-phosphotransferase (EC 2.7.1.11), no gene assigned.
- D-fructose-1,6-bisphosphate <=> Glycerone-phosphate + Glyceraldehyde3-phosphate in the cytosol. D-Fructose-1,6-bisphosphate D-glyceraldehyde-3-phosphate-lyase (EC 4.1.2.13), no gene assigned.
- Coenzyme F420 + H2 => Reduced coenzyme F420 in the cytosol. Hydrogen:(acceptor) oxidoreductase (EC 1.12.98.1), no gene assigned.
- H2O + CO + Oxidizedferredoxin <=> CO2 + 3 H+ + Reducedferredoxin in the cytosol. carbon-monoxide,water:ferredoxin oxidoreductase (EC 1.2.7.4), no gene assigned.
- H2O + Formylmethanofuran <=> Formate + Methanofuran in the cytosol. rxn07849 (EC 1.2.99.5), no gene assigned.
- NADP + Formate => NADPH + CO2 in the cytosol. Formate:NADP+ oxidoreductase (EC 1.2.1.43), no gene assigned.